One subsystem of Model Exported from COBRA Toolbox (emilpaulitz/PCM), a genome-scale metabolic model of Arabidopsis thaliana: 3 reactions and 4 genes.

reaction | equation | compartment | EC | gene rule | PMID
(spontaneous) | L-glutamic <=> H2O, water + H+, proton + (S)-1-pyrroline-5-carboxylate | chloroplast | - | - | -
L-arginine amidinohydrolase | H2O, water + L-Arginine <=> L-Ornithine + Urea | chloroplast | 3.5.3.1 | ARGAH2 [At4g08870] | -
L-ornithine:2-oxo-acid aminotransferase | alpha-Ketoglutarate, 2-Oxoglutarate + L-Ornithine + H+, proton <=> Glutamate + L-glutamic | chloroplast | 2.6.1.13 | GRMZM2G119583_T02.CDS or GRMZM2G119583_T01.CDS or GRMZM2G005973_T01.CDS | -

Subsystem: MetaCyc:L-arginine degradation VI (arginase 2 pathway)